1241616.6 (emmamglass/PATHGENN): Inositol phosphate metabolism
Organism: Staphylococcus aureus subsp. aureus DSM 20231
3 reactions and 4 genes.
The model file names no subsystems; reactions are grouped by the subsystem or pathway that their identifiers have in BiGG, VMH, KEGG or MetaCyc, so a group may be only a fragment of its pathway.
Identifiers like muh:HYN43_022425 are KEGG genes, often of other species, which seem to stand in for this genome's matching genes.

1. D-Chiro-Inositol:Nad+ Oxidoreductase (rxn16798_c), EC 1.1.1.18, 1.1.1.369
   (+)-chiro-inositol + NAD ⇌ (2R,3R,4S,5S,6R)-2,3,4,5,6-pentahydroxycyclohexanone + NADH + H+  (cytosol)
   Genes: muh:HYN43_022425 or pswu:SY83_02090

2. 1D-myo-Inositol 1-phosphate phosphohydrolase (rxn30897_c), EC 3.1.3.25
   Inositol 1-phosphate + H2O → Phosphate + L-Inositol  (cytosol)
   Genes: sav:SAV2311 or sac:SACOL1116

3. 1D-myo-Inositol 4-phosphate phosphohydrolase (rxn28169_c), EC 3.1.3.25
   Inositol 4-phosphate + H2O → Phosphate + L-Inositol  (cytosol)
   Genes: sav:SAV2311 or sac:SACOL1116